KBase model GCF_000195735.1: Benzoate degradation
Organism: Rickettsia prowazekii str. Madrid E
3 reactions and 1 gene.
The model file names no subsystems; reactions are grouped by the subsystem or pathway that their identifiers have in BiGG, VMH, KEGG or MetaCyc, so a group may be only a fragment of its pathway.

reaction | equation | compartment | EC | gene rule | PMID
Protocatechuate:oxygen 3,4-oxidoreductase (decyclizing) | O2 + Protocatechuate -> 2 H+ + 3-Carboxy-cis,cis-muconate | cytosol | 1.13.11.3 | RP396 | -
4-hydroxybenzoate,NADPH:oxygen oxidoreductase (3-hydroxylating) | H2O + NADP + Protocatechuate -> NADPH + O2 + H+ + 4-Hydroxybenzoate | cytosol | 1.14.13.2, 1.14.13.33 | - | -
3,4-dihydroxybenzoate carboxy-lyase (catechol-forming) | H+ + Protocatechuate -> CO2 + Catechol | cytosol | 4.1.1.63 | - | -